agita_genomic (mishakula-group/Dechloromonas_agitata_GSM): cob(II)yrinate a,c-diamide biosynthesis II (late cobalt incorporation)
Organism: an organism or community that the file does not name
3 reactions and 1 gene.

reaction | equation | compartment | EC | gene rule | PMID
S-adenosyl-L-methionine:uroporphyrin-III C-methyltransferase | 2 S-Adenosyl-L-methionine-c0 + UroporphyrinogenIII-c0 <=> H+-c0 + 2 S-Adenosyl-homocysteine-c0 + Precorrin 2-c0 | cytosol | 2.1.1.107 | NZ_KI912532_1_3582921_3583655 | -
S-adenosyl-L-methionine:uroporphyrinogen-III C-methyltransferase | S-Adenosyl-L-methionine-c0 + UroporphyrinogenIII-c0 <=> H+-c0 + S-Adenosyl-homocysteine-c0 + Precorrin 1 | cytosol | 2.1.1.107 | NZ_KI912532_1_3582921_3583655 | -
S-adenosyl-L-methionine:precorrin-1 C-methyltransferase | S-Adenosyl-L-methionine-c0 + Precorrin 1 <=> S-Adenosyl-homocysteine-c0 + Precorrin 2-c0 | cytosol | 2.1.1.107 | NZ_KI912532_1_3582921_3583655 | -